Cofactor and Prosthetic Group Biosynthesis in an organism or community that the file does not name
Subsystem of bg11-EX_photon_e:95.61-wt_39Context_Model (extrevaro/e-merlin), a genome-scale metabolic model of an organism or community that the file does not name. It holds 64 reactions and 65 genes.
The model file names no subsystems; reactions are grouped by the subsystem or pathway that their identifiers have in BiGG, VMH, KEGG or MetaCyc, so a group may be only a fragment of its pathway.

1. Aspartate 1-decarboxylase, EC 4.1.1.11, 4.1.1.15
   H+ + L-Aspartate -> CO2 + Beta-Alanine  (cytosol)
   Genes: SGL_RS04385 or SGL_RS14880

2. Pantothenate synthase, EC 6.3.2.1
   ATP C10H12N5O13P3 + Beta-Alanine + (R)-Pantoate -> H+ + Diphosphate + AMP C10H12N5O7P + (R)-Pantothenate  (cytosol)
   Genes: SGL_RS10105

3. Pantothenate kinase, EC 2.7.1.33
   ATP C10H12N5O13P3 + (R)-Pantothenate -> ADP C10H12N5O10P2 + H+ + D-4'-Phosphopantothenate  (cytosol)
   Genes: SGL_RS09870

4. L-aspartate oxidase, EC 1.4.3.16
   L-Aspartate + O2 -> H+ + Hydrogen peroxide + Iminoaspartate  (cytosol)
   Genes: SGL_RS17230

5. Quinolinate synthase, EC 2.5.1.72
   Iminoaspartate + Dihydroxyacetone phosphate -> 2 H2O + Phosphate + Quinolinate  (cytosol)
   Genes: SGL_RS17340

6. Nicotinate-nucleotide diphosphorylase (carboxylating), EC 2.4.2.19
   2 H+ + 5-Phospho-alpha-D-ribose 1-diphosphate + Quinolinate -> CO2 + Diphosphate + Nicotinate D-ribonucleotide  (cytosol)
   Genes: SGL_RS11305

7. Adenosyl cobinamide phosphate guanyltransferase, EC 2.7.7.62
   H+ + Adenosyl cobinamide phosphate + GTP C10H12N5O14P3 -> Adenosine-GDP-cobinamide + Diphosphate  (cytosol)
   Genes: SGL_RS13535

8. Adenosylcobalamin 5'-phosphate synthase, EC 2.7.8.26
   Adenosine-GDP-cobinamide + N1-(alpha-D-ribosyl)-5,6-dimethylbenzimidazole -> GMP C10H12N5O8P + H+ + Adenosylcobalamin  (cytosol)
   Genes: SGL_RS14280

9. Adenosylcobyric acid synthase (glutamine-hydrolysing), EC 6.3.5.10
   4 H2O + 4 ATP C10H12N5O13P3 + Adenosyl cobyrinate diamide + 4 L-Glutamine -> 4 ADP C10H12N5O10P2 + 4 H+ + 4 Phosphate + 4 L-Glutamate + Adenosyl-cobyric acid  (cytosol)
   Genes: SGL_RS15620

10. Gamma-glutamylcysteine synthetase, EC 6.3.2.2
   ATP C10H12N5O13P3 + L-Glutamate + L-Cysteine -> ADP C10H12N5O10P2 + H+ + Phosphate + Gamma-L-Glutamyl-L-cysteine  (cytosol)
   Genes: SGL_RS12490

11. Glutathione synthetase, EC 6.3.2.3
   ATP C10H12N5O13P3 + Glycine + Gamma-L-Glutamyl-L-cysteine -> ADP C10H12N5O10P2 + H+ + Phosphate + Reduced glutathione  (cytosol)
   Genes: SGL_RS06800

12. Glutamyl-tRNA synthetase, EC 6.1.1, 6.1.1.17, 6.1.1.24
   ATP C10H12N5O13P3 + L-Glutamate + TRNA (Glu) -> Diphosphate + AMP C10H12N5O7P + L-Glutamyl-tRNA(Glu)  (cytosol)
   Genes: SGL_RS14665

13. Glutamyl-tRNA reductase, EC 1.2.1.70
   H+ + NADPH + L-Glutamyl-tRNA(Glu) -> NADP+ + TRNA (Glu) + L-Glutamate 1-semialdehyde  (cytosol)
   Genes: SGL_RS07880

14. Glutamate-1-semialdehyde aminotransferase, EC 5.4.3.8
   L-Glutamate 1-semialdehyde -> 5-Amino-4-oxopentanoate  (cytosol)
   Genes: SGL_RS13390

15. Porphobilinogen synthase, EC 4.2.1.24
   2 5-Amino-4-oxopentanoate -> 2 H2O + H+ + Porphobilinogen  (cytosol)
   Genes: SGL_RS09590

16. Hydroxymethylbilane synthase, EC 2.5.1.61, 4.3.1.8
   H2O + 4 Porphobilinogen -> 4 Ammonium + Hydroxymethylbilane  (cytosol)
   Genes: SGL_RS07710

17. Uroporphyrinogen-III synthase, EC 4.2.1.75
   Hydroxymethylbilane -> H2O + Uroporphyrinogen III  (cytosol)
   Genes: SGL_RS12770

18. Uroporphyrinogen methyltransferase, EC 2.1.1.107
   2 S-Adenosyl-L-methionine + Uroporphyrinogen III -> H+ + 2 S-Adenosyl-L-homocysteine + Dihydrosirohydrochlorin  (cytosol)
   Genes: SGL_RS14480

19. Uroporphyrinogen decarboxylase (uroporphyrinogen III), EC 4.1.1.37
   4 H+ + Uroporphyrinogen III -> 4 CO2 + Coproporphyrinogen III  (cytosol)
   Genes: SGL_RS16675

20. Coproporphyrinogen oxidase (O2 required), EC 1.3.3.3
   2 H+ + O2 + Coproporphyrinogen III -> 2 H2O + 2 CO2 + Protoporphyrinogen IX  (cytosol)
   Genes: SGL_RS03345

21. Protoporphyrinogen oxidase (aerobic), EC 1.3.3.4
   1.5 O2 + Protoporphyrinogen IX -> 3 H2O + Protoporphyrin  (cytosol)
   Genes: SGL_RS03055 or SGL_RS09640

22. Ferrochelatase, EC 4.99.1.1
   Fe2+ + Protoporphyrin -> 2 H+ + Protoheme C34H30FeN4O4  (cytosol)
   Genes: SGL_RS15155

23. Heme O synthase, EC 2.5.1.-
   H2O + Protoheme C34H30FeN4O4 + Farnesyl diphosphate -> Diphosphate + Heme O C49H56FeN4O5  (cytosol)
   Genes: SGL_RS10195

24. Heme A synthase, EC 1.3
   H2O + Heme O C49H56FeN4O5 -> 4 H+ + Heme A C49H55FeN4O6  (cytosol)
   Genes: SGL_RS10200

25. Dihydrofolate synthase, EC 6.3.2.12, 6.3.2.17
   ATP C10H12N5O13P3 + L-Glutamate + Dihydropteroate -> ADP C10H12N5O10P2 + H+ + Phosphate + 7,8-Dihydrofolate  (cytosol)
   Genes: SGL_RS08710

26. Dihydrofolate reductase, EC 1.5.1.3
   H+ + NADPH + 7,8-Dihydrofolate <-> NADP+ + 5,6,7,8-Tetrahydrofolate  (cytosol)
   Genes: SGL_RS05470

27. Isopentenyl-diphosphate D-isomerase, EC 5.3.3.2
   Isopentenyl diphosphate <-> Dimethylallyl diphosphate  (cytosol)
   Genes: SGL_RS11230

28. Dimethylallyltranstransferase, EC 2.5.1.1
   Dimethylallyl diphosphate + Isopentenyl diphosphate -> Diphosphate + Geranyl diphosphate  (cytosol)
   Genes: SGL_RS02445

29. Geranyltranstransferase, EC 2.5.1.10
   Geranyl diphosphate + Isopentenyl diphosphate -> Diphosphate + Farnesyl diphosphate  (cytosol)
   Genes: SGL_RS02445

30. GTP cyclohydrolase I, EC 3.5.4.16
   H2O + GTP C10H12N5O14P3 -> H+ + Formate + 2-Amino-4-hydroxy-6-(erythro-1,2,3-trihydroxypropyl)dihydropteridine triphosphate  (cytosol)
   Genes: SGL_RS14545

31. Dihydroneopterin triphosphate pyrophosphatase, EC 3.6.1.67
   H2O + 2-Amino-4-hydroxy-6-(erythro-1,2,3-trihydroxypropyl)dihydropteridine triphosphate -> H+ + Diphosphate + Dihydroneopterin monophosphate  (cytosol)
   Genes: SGL_RS05605 or SGL_RS14875 or SGL_RS16030

32. Dihydroneopterin monophosphate dephosphorylase, EC 3.6.1, 3.6.1.-
   H2O + Dihydroneopterin monophosphate -> Phosphate + Dihydroneopterin  (cytosol)
   Genes: SGL_RS05605 or SGL_RS14875 or SGL_RS16030

33. 3,4-Dihydroxy-2-butanone-4-phosphate synthase, EC 4.1.99.12
   D-Ribulose 5-phosphate -> H+ + 3,4-dihydroxy-2-butanone 4-phosphate + Formate  (cytosol)
   Genes: SGL_RS10240

34. Riboflavin synthase, EC 2.5.1.78, 2.5.1.9
   3,4-dihydroxy-2-butanone 4-phosphate + 4-(1-D-Ribitylamino)-5-aminouracil -> 2 H2O + Phosphate + 6,7-Dimethyl-8-(1-D-ribityl)lumazine  (cytosol)
   Genes: SGL_RS06985

35. Riboflavin synthase, EC 2.5.1.9
   2 6,7-Dimethyl-8-(1-D-ribityl)lumazine -> Riboflavin C17H20N4O6 + 4-(1-D-Ribitylamino)-5-aminouracil  (cytosol)
   Genes: SGL_RS12575

36. Riboflavin kinase, EC 2.7.1.26
   ATP C10H12N5O13P3 + Riboflavin C17H20N4O6 -> ADP C10H12N5O10P2 + H+ + FMN C17H19N4O9P  (cytosol)
   Genes: SGL_RS07670

37. FMN adenylyltransferase, EC 2.7.7.2
   ATP C10H12N5O13P3 + H+ + FMN C17H19N4O9P -> Diphosphate + FAD  (cytosol)
   Genes: SGL_RS07670

38. Isochorismate synthase, EC 5.4.4.2
   Chorismate <-> Isochorismate  (cytosol)
   Genes: SGL_RS09915 or SGL_RS14335

39. 2-succinyl-6-hydroxy-2,4-cyclohexadiene 1-carboxylate synthase
   Isochorismate + Succinate semialdehyde-thiamin diphosphate anion -> Pyruvate + Thiamine diphosphate + 2-Succinyl-6-hydroxy-2,4-cyclohexadiene-1-carboxylate  (cytosol)
   Genes: SGL_RS14335

40. O-succinylbenzoate-CoA synthase, EC 4.2.1.113
   2-Succinyl-6-hydroxy-2,4-cyclohexadiene-1-carboxylate -> H2O + O-Succinylbenzoate  (cytosol)
   Genes: SGL_RS13720

41. O-succinylbenzoate-CoA ligase, EC 6.2.1.26
   ATP C10H12N5O13P3 + CoA + O-Succinylbenzoate -> Diphosphate + AMP C10H12N5O7P + O-Succinylbenzoyl-CoA  (cytosol)
   Genes: SGL_RS14105

42. Naphthoate synthase, EC 4.1.3.36
   O-Succinylbenzoyl-CoA -> CoA + 1,4-Dihydroxy-2-naphthoate  (cytosol)
   Genes: SGL_RS06810

43. 1-deoxy-D-xylulose 5-phosphate synthase, EC 2.2.1.7
   H+ + Pyruvate + Glyceraldehyde 3-phosphate -> CO2 + 1-deoxy-D-xylulose 5-phosphate  (cytosol)
   Genes: SGL_RS04515

44. 1-deoxy-D-xylulose reductoisomerase, EC 1.1.1.267
   H+ + NADPH + 1-deoxy-D-xylulose 5-phosphate -> NADP+ + 2-C-methyl-D-erythritol 4-phosphate  (cytosol)
   Genes: SGL_RS13380

45. 2-C-methyl-D-erythritol 4-phosphate cytidylyltransferase, EC 2.7.7.60
   H+ + CTP C9H12N3O14P3 + 2-C-methyl-D-erythritol 4-phosphate -> Diphosphate + 4-(cytidine 5'-diphospho)-2-C-methyl-D-erythritol  (cytosol)
   Genes: SGL_RS11415

46. 4-(cytidine 5'-diphospho)-2-C-methyl-D-erythritol kinase, EC 2.7.1.148
   ATP C10H12N5O13P3 + 4-(cytidine 5'-diphospho)-2-C-methyl-D-erythritol -> ADP C10H12N5O10P2 + H+ + 2-phospho-4-(cytidine 5'-diphospho)-2-C-methyl-D-erythritol  (cytosol)
   Genes: SGL_RS02315

47. 2-C-methyl-D-erythritol 2,4-cyclodiphosphate synthase, EC 4.6.1.12
   2-phospho-4-(cytidine 5'-diphospho)-2-C-methyl-D-erythritol -> CMP C9H12N3O8P + 2-C-methyl-D-erythritol 2,4-cyclodiphosphate  (cytosol)
   Genes: SGL_RS06450

48. 2-oxoglutarate decarboxylase, EC 4.1.1.71
   H+ + 2-Oxoglutarate + Thiamine diphosphate -> CO2 + Succinate semialdehyde-thiamin diphosphate anion  (cytosol)
   Genes: SGL_RS14335

49. Thiamine-phosphate kinase, EC 2.7.4.16
   ATP C10H12N5O13P3 + Thiamin monophosphate <-> ADP C10H12N5O10P2 + Thiamine diphosphate  (cytosol)
   Genes: SGL_RS03020

50. NAD kinase, EC 2.7.1.23
   ATP C10H12N5O13P3 + NAD+ -> ADP C10H12N5O10P2 + H+ + NADP+  (cytosol)
   Genes: SGL_RS09345 or SGL_RS12025

51. Nicotinamide-nucleotide adenylyltransferase, EC 2.7.7.1, 2.7.7.18
   ATP C10H12N5O13P3 + H+ + NMN C11H14N2O8P -> NAD+ + Diphosphate  (cytosol)
   Genes: SGL_RS16030

52. 3-methyl-2-oxobutanoate hydroxymethyltransferase, EC 2.1.2.11
   H2O + 3-Methyl-2-oxobutanoate + 5,10-Methylenetetrahydrofolate -> 5,6,7,8-Tetrahydrofolate + 2-Dehydropantoate  (cytosol)
   Genes: SGL_RS16615

53. 2-dehydropantoate 2-reductase, EC 1.1.1.169
   H+ + NADPH + 2-Dehydropantoate -> NADP+ + (R)-Pantoate  (cytosol)
   Genes: SGL_RS17215

54. Octaprenyl-hydroxybenzoate decarboxylase, EC 4.1.1.98
   H+ + 3-Octaprenyl-4-hydroxybenzoate -> CO2 + 2-Octaprenylphenol  (cytosol)
   Genes: SGL_RS02795 or SGL_RS03420

55. L threonine kinase, EC 2.7.1.177
   ATP C10H12N5O13P3 + L-Threonine -> ADP C10H12N5O10P2 + H+ + L-Threonine O-3-phosphate  (cytosol)
   Genes: SGL_RS16190

56. L threonine phosphate decarboxylase, EC 4.1.1.81
   H+ + L-Threonine O-3-phosphate -> CO2 + D-1-Aminopropan-2-ol O-phosphate  (cytosol)
   Genes: SGL_RS06405

57. 4-amino-4-deoxychorismate synthase, EC 2.6.1.85
   L-Glutamine + Chorismate -> L-Glutamate + 4-amino-4-deoxychorismate  (cytosol)
   Genes: SGL_RS10370

58. 4-aminobenzoate synthase, EC 4.1.3.38
   4-amino-4-deoxychorismate -> H+ + Pyruvate + 4-Aminobenzoate  (cytosol)
   Genes: SGL_RS07250

59. Thiamine-phosphate diphosphorylase, EC 2.5.1.3
   H+ + 4-Methyl-5-(2-phosphoethyl)-thiazole + 2-Methyl-4-amino-5-hydroxymethylpyrimidine diphosphate -> Diphosphate + Thiamin monophosphate  (cytosol)
   Genes: SGL_RS03970

60. Phosphopantothenoylcysteine decarboxylase, EC 4.1.1.36
   H+ + N-((R)-4-Phosphopantothenoyl)-L-cysteine -> CO2 + Pantetheine 4'-phosphate  (cytosol)
   Genes: SGL_RS08945

61. Pantetheine-phosphate adenylyltransferase, EC 2.7.7.3
   ATP C10H12N5O13P3 + H+ + Pantetheine 4'-phosphate <-> Diphosphate + Dephospho-CoA  (cytosol)
   Genes: SGL_RS15225

62. Dephospho-CoA kinase, EC 2.7.1.24
   ATP C10H12N5O13P3 + Dephospho-CoA -> ADP C10H12N5O10P2 + H+ + CoA  (cytosol)
   Genes: SGL_RS16940

63. 5-amino-6-(5-phosphoribosylamino)uracil reductase, EC 1.1.1.193
   H+ + NADPH + 5-Amino-6-(5'-phosphoribosylamino)uracil -> NADP+ + 5-Amino-6-(5'-phosphoribitylamino)uracil  (cytosol)
   Genes: SGL_RS13965

64. Pyrimidine phosphatase, EC 3.1.3.-, 3.1.3.104
   H2O + 5-Amino-6-(5'-phosphoribitylamino)uracil -> Phosphate + 4-(1-D-Ribitylamino)-5-aminouracil  (cytosol)
   Genes: SGL_RS13795